Pyrimidine metabolism - Burkholderia thailandensis MSMB59
KEGG pathway btv00240
Organism: Burkholderia thailandensis MSMB59 (Prokaryotes > Bacteria > Betaproteobacteria > Burkholderia)
Derived from the reference map by orthology, which does not show that the pathway is active here.
Class: Metabolism > Nucleotide metabolism

## Pyrimidine deoxyribonucleotide biosynthesis, UDP => dTTP (module M00938, complete in this genome)
1. UDP => dUDP. dUDP + Thioredoxin disulfide + H2O <=> Thioredoxin + UDP (R02018, EC 1.17.4.1). Catalysed by ribonucleoside-diphosphate reductase alpha chain: BTHA_941, BTHA_5523, BTHA_5155; ribonucleoside-diphosphate reductase beta chain: BTHA_942.
2. dUDP <=> dUTP. ATP + dUDP <=> ADP + dUTP (R02331, EC 2.7.4.6). Catalysed by nucleoside-diphosphate kinase: BTHA_2061.
3. dUTP => dUMP. dUTP + H2O <=> dUMP + Diphosphate (R02100, EC 3.6.1.23). Catalysed by dUTP diphosphatase: dut (BTHA_3153).
4. dUMP => dTMP. dUMP + 5,10-Methylenetetrahydrofolate <=> Dihydrofolate + dTMP (R02101, EC 2.1.1.45). Catalysed by thymidylate synthase: thyA (BTHA_1466), BTHA_3844.
5. dTMP => dTDP. ATP + dTMP <=> ADP + dTDP (R02094, EC 2.7.4.9). Catalysed by dTMP kinase: tmk (BTHA_1987).
6. dTDP <=> dTTP. ATP + dTDP <=> ADP + dTTP (R02093, EC 2.7.4.6). Catalysed by nucleoside-diphosphate kinase: BTHA_2061.

## Pyrimidine ribonucleotide biosynthesis, UMP => UDP/UTP,CDP/CTP (module M00052, complete in this genome)
1. UMP <=> UDP. ATP + UMP <=> ADP + UDP (R00158, EC 2.7.4.22). Catalysed by uridylate kinase: pyrH (BTHA_1868).
2. UDP <=> UTP. ATP + UDP <=> ADP + UTP (R00156, EC 2.7.4.6). Catalysed by nucleoside-diphosphate kinase: BTHA_2061.
3. UTP => CTP. ATP + UTP + Ammonia <=> ADP + Orthophosphate + CTP (R00571, EC 6.3.4.2). Catalysed by CTP synthase: pyrG (BTHA_1696). Alternatively: ATP + UTP + L-Glutamine + H2O <=> ADP + Orthophosphate + CTP + L-Glutamate (R00573, EC 6.3.4.2). Catalysed by CTP synthase: pyrG.
4. CTP <=> CDP. ATP + CDP <=> ADP + CTP (R00570, EC 2.7.4.6). Catalysed by nucleoside-diphosphate kinase: BTHA_2061.

## Deoxyribonucleotide biosynthesis, ADP/GDP/CDP/UDP => dATP/dGTP/dCTP/dUTP (module M00053, complete in this genome)
1. ADP => dADP. dADP + Thioredoxin disulfide + H2O <=> Thioredoxin + ADP (R02017, EC 1.17.4.1). Catalysed by ribonucleoside-diphosphate reductase alpha chain: BTHA_941, BTHA_5523, BTHA_5155; ribonucleoside-diphosphate reductase beta chain: BTHA_942.
2. dADP => dATP. ATP + dADP <=> ADP + dATP (R01137, EC 2.7.4.6). Catalysed by nucleoside-diphosphate kinase: BTHA_2061.
3. New starting compound: GDP => dGDP. dGDP + Thioredoxin disulfide + H2O <=> GDP + Thioredoxin (R02019, EC 1.17.4.1). Catalysed by ribonucleoside-diphosphate reductase alpha chain: BTHA_941, BTHA_5523, BTHA_5155; ribonucleoside-diphosphate reductase beta chain: BTHA_942.
4. dGDP => dGTP. ATP + dGDP <=> ADP + dGTP (R01857, EC 2.7.4.6). Catalysed by nucleoside-diphosphate kinase: BTHA_2061.
5. New starting compound: CDP => dCDP. dCDP + Thioredoxin disulfide + H2O <=> Thioredoxin + CDP (R02024, EC 1.17.4.1). Catalysed by ribonucleoside-diphosphate reductase alpha chain: BTHA_941, BTHA_5523, BTHA_5155; ribonucleoside-diphosphate reductase beta chain: BTHA_942.
6. dCDP <=> dCTP. ATP + dCDP <=> ADP + dCTP (R02326, EC 2.7.4.6). Catalysed by nucleoside-diphosphate kinase: BTHA_2061.
7. New starting compound: UDP => dUDP. Reaction R02018 (BTHA_941, BTHA_5523, BTHA_5155, BTHA_942), as in step 1 of module M00938.
8. dUDP <=> dUTP. Reaction R02331 (BTHA_2061), as in step 2 of module M00938.

## De novo pyrimidine biosynthesis, glutamine (+ PRPP) => UMP (module M00051, partly present)
1. L-Glutamine => Carbamoyl phosphate. 2 ATP + L-Glutamine + HCO3- + H2O <=> 2 ADP + Orthophosphate + L-Glutamate + Carbamoyl phosphate (R00575, EC 6.3.5.5). Catalysed by carbamoyl-phosphate synthase large subunit: carB (BTHA_2616); carbamoyl-phosphate synthase small subunit: carA (BTHA_2618).
2. Carbamoyl phosphate => N-Carbamoyl-L-aspartate. Carbamoyl phosphate + L-Aspartate <=> Orthophosphate + N-Carbamoyl-L-aspartate (R01397, EC 2.1.3.2). Catalysed by aspartate carbamoyltransferase catalytic subunit: pyrB (BTHA_3945), pyrB (BTHA_1231).
3. N-Carbamoyl-L-aspartate <=> (S)-Dihydroorotate. (S)-Dihydroorotate + H2O <=> N-Carbamoyl-L-aspartate (R01993, EC 3.5.2.3). Catalysed by dihydroorotase: pyrC (BTHA_1014), pyrC (BTHA_1232).
4. (S)-Dihydroorotate <=> Orotate. (S)-Dihydroorotate + Quinone <=> Orotate + Hydroquinone (R01868, EC 1.3.5.2). Catalysed by dihydroorotate dehydrogenase: pyrD (BTHA_2386).
5. Orotate + 5-Phospho-alpha-D-ribose 1-diphosphate <=> Orotidine 5'-phosphate. Orotidine 5'-phosphate + Diphosphate <=> Orotate + 5-Phospho-alpha-D-ribose 1-diphosphate (R01870, EC 2.4.2.10). Catalysed by orotate phosphoribosyltransferase: pyrE (BTHA_633).
6. Orotidine 5'-phosphate => UMP. Orotidine 5'-phosphate <=> UMP + CO2 (R00965, EC 4.1.1.23). Catalysed by orotidine-5'-phosphate decarboxylase: pyrF (BTHA_970).

## Further reactions
3-Ureidopropionate => beta-Alanine. 3-Ureidopropionate + H2O <=> beta-Alanine + CO2 + Ammonia (R00905, EC 3.5.1.6). Catalysed by beta-ureidopropionase / N-carbamoyl-L-amino-acid hydrolase: BTHA_3649.
(R)-3-Ureidoisobutyrate => (R)-3-Amino-2-methylpropanoate. (R)-3-Ureidoisobutyrate + H2O <=> (R)-3-Amino-2-methylpropanoate + CO2 + Ammonia (R04666, EC 3.5.1.6). Catalysed by beta-ureidopropionase / N-carbamoyl-L-amino-acid hydrolase: BTHA_3649.
3-Oxopropanoate => 3-Hydroxypropanoate. 3-Hydroxypropanoate + NADP+ <=> 3-Oxopropanoate + NADPH + H+ (R09289, EC 1.1.1.-). Catalysed by 3-hydroxypropanoate dehydrogenase: BTHA_3683; 3-hydroxy acid dehydrogenase / malonic semialdehyde reductase: ydfG (BTHA_1162).
Uracil => UMP. UMP + Diphosphate <=> Uracil + 5-Phospho-alpha-D-ribose 1-diphosphate (R00966, EC 2.4.2.9). Catalysed by uracil phosphoribosyltransferase: upp (BTHA_2897); pyrimidine operon attenuation protein / uracil phosphoribosyltransferase: BTHA_1230.
UMP => Uridine. UMP + H2O <=> Uridine + Orthophosphate (R00963, EC 3.1.3.5). Catalysed by 5'/3'-nucleotidase: surE (BTHA_2053).
dUMP => dUDP. ATP + dUMP <=> ADP + dUDP (R02098, EC 2.7.4.9). Catalysed by dTMP kinase: tmk.
dUMP => Deoxyuridine. dUMP + H2O <=> Deoxyuridine + Orthophosphate (R02102, EC 3.1.3.5). Catalysed by 5'/3'-nucleotidase: surE.
Deoxyuridine <=> Uracil. Deoxyuridine + Orthophosphate <=> Uracil + 2-Deoxy-D-ribose 1-phosphate (R02484, EC 2.4.2.4). Catalysed by thymidine phosphorylase: deoA (BTHA_4677).
dTMP => Thymidine. dTMP + H2O <=> Thymidine + Orthophosphate (R01569, EC 3.1.3.5). Catalysed by 5'/3'-nucleotidase: surE.
Thymidine <=> Thymine + 2-Deoxy-D-ribose 1-phosphate. Thymidine + Orthophosphate <=> Thymine + 2-Deoxy-D-ribose 1-phosphate (R01570, EC 2.4.2.4). Catalysed by thymidine phosphorylase: deoA.
dTTP => dTMP. dTTP + H2O <=> dTMP + Diphosphate (R11323, EC 3.6.1.-). Catalysed by nucleoside triphosphate pyrophosphatase: maf (BTHA_2904).
UTP => UMP. UTP + H2O <=> UMP + Diphosphate (R00662, EC 3.6.1.-). Catalysed by nucleoside triphosphate pyrophosphatase: maf.
UTP => dUTP. UTP + Formate <=> dUTP + CO2 + H2O (R11635, EC 1.1.98.6). Catalysed by ribonucleoside-triphosphate reductase (formate): nrdD (BTHA_1605).
CTP => CMP. CTP + H2O <=> CMP + Diphosphate (R00515, EC 3.6.1.-). Catalysed by nucleoside triphosphate pyrophosphatase: maf.
Cytosine => Uracil. Cytosine + H2O <=> Uracil + Ammonia (R00974, EC 3.5.4.1). Catalysed by cytosine/creatinine deaminase: BTHA_3555.
CMP => Cytidine. CMP + H2O <=> Cytidine + Orthophosphate (R00511, EC 3.1.3.5). Catalysed by 5'/3'-nucleotidase: surE.
CMP <=> CDP. ATP + CMP <=> ADP + CDP (R00512, EC 2.7.4.25). Catalysed by CMP/dCMP kinase: cmk (BTHA_1423).
dCMP => Deoxycytidine. dCMP + H2O <=> Deoxycytidine + Orthophosphate (R01664, EC 3.1.3.5). Catalysed by 5'/3'-nucleotidase: surE.
dCMP <=> dCDP. ATP + dCMP <=> ADP + dCDP (R01665, EC 2.7.4.25). Catalysed by CMP/dCMP kinase: cmk.
2'-Deoxy-5-hydroxymethylcytidine-5'-diphosphate => 2'-Deoxy-5-hydroxymethylcytidine-5'-triphosphate. 2'-Deoxy-5-hydroxymethylcytidine-5'-diphosphate + ATP <=> 2'-Deoxy-5-hydroxymethylcytidine-5'-triphosphate + ADP (R00139, EC 2.7.4.6). Catalysed by nucleoside-diphosphate kinase: BTHA_2061.
Deoxycytidine => Deoxyuridine. Deoxycytidine + H2O <=> Deoxyuridine + Ammonia (R02485, EC 3.5.4.5). Catalysed by cytidine deaminase: cdd (BTHA_4676).
dCTP => dUTP. dCTP + H2O <=> dUTP + Ammonia (R02325, EC 3.5.4.13). Catalysed by dCTP deaminase: dcd (BTHA_3049).
Cytidine => Uridine. Cytidine + H2O <=> Uridine + Ammonia (R01878, EC 3.5.4.5). Catalysed by cytidine deaminase: cdd.
CTP => dCTP. CTP + Formate <=> dCTP + CO2 + H2O (R11636, EC 1.1.98.6). Catalysed by ribonucleoside-triphosphate reductase (formate): nrdD.
5-Methylcytosine => Thymine. 5-Methylcytosine + H2O <=> Thymine + Ammonia (R01411, EC 3.5.4.1). Catalysed by cytosine/creatinine deaminase: BTHA_3555.
2',3'-Cyclic UMP => 3'-UMP. 2',3'-Cyclic UMP + H2O <=> 3'-UMP (R03538, EC 3.1.4.16). Catalysed by 2',3'-cyclic-nucleotide 2'-phosphodiesterase / 3'-nucleotidase: cpdB (BTHA_61).
3'-UMP => Uridine. 3'-UMP + H2O <=> Uridine + Orthophosphate (R01877, EC 3.1.3.6). Catalysed by 2',3'-cyclic-nucleotide 2'-phosphodiesterase / 3'-nucleotidase: cpdB; 5'/3'-nucleotidase: surE.
2',3'-Cyclic CMP => 3'-CMP. 2',3'-Cyclic CMP + H2O <=> 3'-CMP (R03929, EC 3.1.4.16). Catalysed by 2',3'-cyclic-nucleotide 2'-phosphodiesterase / 3'-nucleotidase: cpdB.
3'-CMP => Cytidine. 3'-CMP + H2O <=> Cytidine + Orthophosphate (R02370, EC 3.1.3.6). Catalysed by 2',3'-cyclic-nucleotide 2'-phosphodiesterase / 3'-nucleotidase: cpdB; 5'/3'-nucleotidase: surE.

## Compounds on the reference map, across all species
UDP; DNA; RNA; CMP; CTP; L-Glutamine; UTP; Urea; beta-Alanine; UMP; Uracil; CDP; 5-Phospho-alpha-D-ribose 1-diphosphate; Carbamoyl phosphate; Thymine; Thymidine; 3-Oxopropanoate; dCMP; Orotate; Uridine; (S)-Dihydroorotate; dTDP; dTMP; dUMP; Cytosine; Malonate; 5,6-Dihydrouracil; N-Carbamoyl-L-aspartate; dCTP; dTTP; dUTP; Cytidine; Deoxyuridine; 2-Deoxy-D-ribose 1-phosphate; dCDP; Barbiturate; Deoxycytidine; 3',5'-Cyclic CMP; 3-Hydroxypropanoate; Orotidine 5'-phosphate; Pseudouridine 5'-phosphate; (R)-3-Amino-2-methylpropanoate; dUDP; 3'-UMP; Carbamate; Pseudouridine; Methylmalonate; 2',3'-Cyclic CMP; 2',3'-Cyclic UMP; 5-Methylcytosine; 3-Ureidopropionate; 5-Hydroxymethyldeoxycytidylate; 5-Methylbarbiturate; 3'-CMP; P1,P4-Bis(5'-uridyl) tetraphosphate; 2'-Deoxy-5-hydroxymethylcytidine-5'-diphosphate; 2'-Deoxy-5-hydroxymethylcytidine-5'-triphosphate; 3-Oxo-3-ureidopropanoate; (Z)-3-Ureidoacrylate peracid; (Z)-3-Peroxyaminoacrylate; Aminoacrylate; Ureidoacrylate; 3-Oxo-3-ureidoisobutyrate; (R)-5,6-Dihydrothymine; (R)-3-Ureidoisobutyrate; 3',5'-Cyclic UMP

## Modules complete in this genome
Pyrimidine ribonucleotide biosynthesis, UMP => UDP/UTP,CDP/CTP (M00052)
Deoxyribonucleotide biosynthesis, ADP/GDP/CDP/UDP => dATP/dGTP/dCTP/dUTP (M00053)
Pyrimidine deoxyribonucleotide biosynthesis, UDP => dTTP (M00938)

## Related pathways
Pentose phosphate pathway; Arginine biosynthesis; Alanine, aspartate and glutamate metabolism; Valine, leucine and isoleucine degradation; beta-Alanine metabolism
